Organism: Saccharomyces cerevisiae S288C
Source: YMDB

Proteins
Probable 1-acyl-sn-glycerol-3-phosphate acyltransferase (SLC1, YDL052C, P33333); Glycerol-3-phosphate O-acyltransferase 1 (GPT1, YBL011W, P32784); Glycerol-3-phosphate O-acyltransferase 2 (GPT2, YKR067W, P36148); Lysophospholipid acyltransferase (ALE1, YOR175C, Q08548); CDP-diacylglycerol--glycerol-3-phosphate 3-phosphatidyltransferase (PGS1, YCL004W, P25578); Phosphatidate cytidylyltransferase (CDS1, YBR029C, P38221); Cardiolipin synthase (CRD1, YDL142C, Q07560); Lipase 5 (TGL5, YOR081C, Q12043); Lipase 4 (TGL4, YKR089C, P36165); Phosphatidylglycerophosphatase GEP4, mitochondrial (GEP4, YHR100C, P38812); Taz1p (N1NWI7); Cld1p (N1P9W4); Mitochondrial distribution and morphology protein 35 (MDM35, YKL053C-A, O60200); Mitochondrial distribution and morphology protein 10 (MDM10, YAL010C, P18409); Maintenance of mitochondrial morphology protein 1 (MMM1, YLL006W, P41800); Mitochondrial distribution and morphology protein 34 (MDM34, YGL219C, P53083); Phosphatidate cytidylyltransferase, mitochondrial (TAM41, YGR046W, P53230); Protein UPS1, mitochondrial (UPS1, YLR193C, Q05776); Lysophosphatidic acid:oleoyl-CoA acyltransferase 1 (LOA1, YPR139C, Q06508); Mitochondrial distribution and morphology protein 12 (MDM12, YOL009C, Q92328)

Metabolites
Coenzyme A; Glycerol 3-phosphate; Pyrophosphate; LPA(16:0/0:0); Cytidine triphosphate; Palmityl-CoA; Dihydroxyacetone phosphate; Cytidine monophosphate; NADPH; NADP; hexadec-2-enoyl-CoA; palmitoyl-CoA; hydron; water; phosphate; PA(16:0/16:1(9Z)); CL(16:1(9Z)/16:1(11Z)/18:1(9Z)/20:1(11Z)); 1-MLCL(0:0/16:0/16:0/16:0); 2-MLCL(16:0/16:0/16:0/0:0); CDP-DG(16:1(9Z)/16:1(11Z)); CDP-DG(18:1(9Z)/20:1(11Z)); PA(16:1(9Z)/16:1(11Z)); PGP(16:1(9Z)/16:1(11Z)); PG(16:1(9Z)/16:1(11Z)); Glycerone phosphate

Reactions of these enzymes among the pathway's metabolites
1. PA(16:1(9Z)/16:1(11Z)) + Hydrogen Ion + Cytidine triphosphate => Pyrophosphate + CDP-DG(16:1(9Z)/16:1(11Z)); enzyme: Phosphatidate cytidylyltransferase (CDS1), Phosphatidate cytidylyltransferase, mitochondrial (TAM41)
2. CDP-DG(16:1(9Z)/16:1(11Z)) + Glycerol 3-phosphate => PGP(16:1(9Z)/16:1(11Z)) + Hydrogen Ion + Cytidine monophosphate; enzyme: CDP-diacylglycerol--glycerol-3-phosphate 3-phosphatidyltransferase (PGS1)
3. PGP(16:1(9Z)/16:1(11Z)) + Water => Phosphate + PG(16:1(9Z)/16:1(11Z)); enzyme: Phosphatidylglycerophosphatase GEP4, mitochondrial (GEP4)
4. PG(16:1(9Z)/16:1(11Z)) + CDP-DG(18:1(9Z)/20:1(11Z)) => Cytidine monophosphate + Hydrogen Ion + CL(16:1(9Z)/16:1(11Z)/18:1(9Z)/20:1(11Z)); enzyme: Cardiolipin synthase (CRD1)
5. CL(16:1(9Z)/16:1(11Z)/18:1(9Z)/20:1(11Z)) => 1-MLCL(0:0/16:0/16:0/16:0); enzyme: Cld1p (N1P9W4)
6. 2-MLCL(16:0/16:0/16:0/0:0) => CL(16:1(9Z)/16:1(11Z)/18:1(9Z)/20:1(11Z)); enzyme: Taz1p (N1NWI7)

Pathway: Cardiolipin Biosynthesis CL(16:1(9Z)/16:1(11Z)/18:1(9Z)/20:1(11Z)) (PW012829)